Maribacter_algarum (AuReMe/HoloInteract): L-isoleucine biosynthesis I (from threonine)
Organism: Maribacter algarum (ex Zhang et al. 2020)
4 reactions and 5 genes.

- H+ + pyruvate + 2-oxobutanoate => (S)-2-aceto-2-hydroxybutanoate + CO2 in the cytosol. 2-aceto-2-hydroxy-butyrate synthase, encoded by (FEE95_RS11615) or (FEE95_RS11595).
- H+ + (S)-2-aceto-2-hydroxybutanoate + NADPH => (R)-2,3-dihydroxy-3-methylpentanoate + NADP+ in the cytosol. ketol-acid reductoisomerase, encoded by FEE95_RS11620.
- (R)-2,3-dihydroxy-3-methylpentanoate => (3S)-3-methyl-2-oxopentanoate + H2O in the cytosol. 2,3-Dihydroxy-3-methylvalerate dehydratase, encoded by FEE95_RS11590.
- L-isoleucine + 2-oxoglutarate <=> L-glutamate + (3S)-3-methyl-2-oxopentanoate in the cytosol. branched-chain amino acid aminotransferase, encoded by FEE95_RS19180.

Genes: FEE95_RS11620, FEE95_RS11615, FEE95_RS11595, FEE95_RS19180, FEE95_RS11590